Murein Recycling in an organism or community that the file does not name
Subsystem of SRR9275238.asm1 (Gibbons-Lab/2021_microbiome_course_data), a genome-scale metabolic model of an organism or community that the file does not name. It holds 22 reactions and 10 genes.
The model file names no subsystems; reactions are grouped by the subsystem or pathway that their identifiers have in BiGG, VMH, KEGG or MetaCyc, so a group may be only a fragment of its pathway.

reaction | equation | compartment | EC | gene rule | PMID
D-alanine-D-alanine dipeptidase | D-Alanyl-D-alanine + H2O -> 2 D-Alanine | cytosol | 3.4.13.22 | k141_0_129 | -
L-alanyl-gamma-L-glutamate peptidase | L-alanine-L-glutamate + H2O -> L-Alanine + L-Glutamate | cytosol | 3.4.13.18 | - | -
Murein D,D-endopeptidase (murein3px4p) (periplasm) | H2O + Two disacharide linked murein units, tripeptide crosslinked tetrapeptide (A2pm->D-ala) (middle of chain) -> Two linked disacharide tetrapeptide and tripeptide murein units (uncrosslinked, middle of chain) | periplasm | - | - | -
Murein lytic transglycosylase (murein4p3p) (periplasm) | Two linked disacharide tetrapeptide and tripeptide murein units (uncrosslinked, middle of chain) -> N-Acetyl-D-glucosamine(anhydrous)N-Acetylmuramyl-tripeptide + N-Acetyl-D-glucosamine(anhydrous)N-Acetylmuramyl-tetrapeptide | periplasm | - | - | -
N-Acetyl-D-glucosamine(anhydrous)N-Acetylmuramyl-tripeptide amidase (periplasm) | N-Acetyl-D-glucosamine(anhydrous)N-Acetylmuramyl-tripeptide + H2O -> L-alanine-D-glutamate-meso-2,6-diaminoheptanedioate + N-Acetyl-D-glucosamine(anhydrous)N-Acetylmuramic acid | periplasm | - | - | -
Tripeptide (LalaDgluMdap) transport via ABC system (periplasm) | L-alanine-D-glutamate-meso-2,6-diaminoheptanedioate [periplasm] + ATP [cytosol] + H2O [cytosol] -> L-alanine-D-glutamate-meso-2,6-diaminoheptanedioate [cytosol] + ADP [cytosol] + H+ [cytosol] + Phosphate [cytosol] | several | - | k141_14_79 or (k141_14_39 and k141_45_104 and k141_48_1) or (k141_14_79 and k141_45_104 and k141_45_107) or (k141_45_103 and k141_45_104 and k141_45_107) or (k141_45_104 and k141_45_107 and k141_48_1) or (k141_14_39 and k141_14_41 and k141_14_79 and k141_48_1) or (k141_14_79 and k141_45_104 and k141_45_107 and k141_48_1) | -
UDP-N-acetylmuramate:L-alanyl-gamma-D-glutamyl-meso-diaminopimelate ligase | L-alanine-D-glutamate-meso-2,6-diaminoheptanedioate + ATP + UDP-N-acetylmuramate -> ADP + H+ + Phosphate + UDP-N-acetylmuramoyl-L-alanyl-D-gamma-glutamyl-meso-2,6-diaminopimelate | cytosol | - | k141_36_5 | -
GlcNAc-anhMurNAc transport in via proton symport (periplasm) | N-Acetyl-D-glucosamine(anhydrous)N-Acetylmuramic acid [periplasm] + H+ [periplasm] -> N-Acetyl-D-glucosamine(anhydrous)N-Acetylmuramic acid [cytosol] + H+ [cytosol] | several | - | - | -
N-Acetyl-D-glucosamine(anhydrous)N-Acetylmuramyl beta -1,4-N-acetylglucosaminidase | N-Acetyl-D-glucosamine(anhydrous)N-Acetylmuramic acid + H2O -> N-Acetyl-D-glucosamine + 1,6-anhydrous-N-Acetylmuramate | cytosol | - | k141_14_99 | -
N-acetylglucosamine kinase | N-Acetyl-D-glucosamine + ATP -> N-Acetyl-D-glucosamine 6-phosphate + ADP + H+ | cytosol | 2.7.1.59 | - | -
1,6-anhydrous-N-Acetylmuramate kinase | 1,6-anhydrous-N-Acetylmuramate + ATP + H2O -> N-acetylmuramate 6-phosphate + ADP + H+ | cytosol | - | - | -
GlcNAc-anhMurNAc tripeptide transport in via proton symport (periplasm) | N-Acetyl-D-glucosamine(anhydrous)N-Acetylmuramyl-tripeptide [periplasm] + H+ [periplasm] -> N-Acetyl-D-glucosamine(anhydrous)N-Acetylmuramyl-tripeptide [cytosol] + H+ [cytosol] | several | - | - | -
N-Acetyl-D-glucosamine(anhydrous)N-Acetylmuramyl-tripeptide beta -1,4-N-acetylglucosaminidase | N-Acetyl-D-glucosamine(anhydrous)N-Acetylmuramyl-tripeptide + H2O -> N-Acetyl-D-glucosamine + 1,6-anhydrous-N-Acetylmuramyl-tripeptide | cytosol | - | k141_14_99 | -
Anhydrous-N-Acetylmuramyl-tripeptide amidase | 1,6-anhydrous-N-Acetylmuramyl-tripeptide + H2O -> L-alanine-D-glutamate-meso-2,6-diaminoheptanedioate + 1,6-anhydrous-N-Acetylmuramate | cytosol | - | - | -
N-Acetyl-D-glucosamine(anhydrous)N-Acetylmuramyl-tetrapeptide amidase (periplasm) | N-Acetyl-D-glucosamine(anhydrous)N-Acetylmuramyl-tetrapeptide + H2O -> L-alanine-D-glutamate-meso-2,6-diaminoheptanedioate-D-alanine + N-Acetyl-D-glucosamine(anhydrous)N-Acetylmuramic acid | periplasm | - | - | -
Tetrapeptide (LalaDgluMdapDala) transport via ABC system (periplasm) | L-alanine-D-glutamate-meso-2,6-diaminoheptanedioate-D-alanine [periplasm] + ATP [cytosol] + H2O [cytosol] -> L-alanine-D-glutamate-meso-2,6-diaminoheptanedioate-D-alanine [cytosol] + ADP [cytosol] + H+ [cytosol] + Phosphate [cytosol] | several | - | k141_14_79 or (k141_14_39 and k141_45_104) or (k141_45_103 and k141_45_104 and k141_45_107) or (k141_14_39 and k141_14_41 and k141_14_79 and k141_45_103) or (k141_14_79 and k141_45_103 and k141_45_104 and k141_45_107) | -
UDP-N-acetylmuramate:L-alanyl-gamma-D-glutamyl-meso-diaminopimelate-D-alanine ligase | L-alanine-D-glutamate-meso-2,6-diaminoheptanedioate-D-alanine + ATP + UDP-N-acetylmuramate -> ADP + H+ + Phosphate + UDP-N-acetylmuramoyl-L-alanyl-D-gamma-glutamyl-meso-2,6-diaminopimelate-D-alanine | cytosol | - | k141_36_5 | -
UDP-N-acetylmuramoyl-L-alanyl-D-gamma-glutamyl-meso-2,6-diaminopimelate-D-alanine L,D-carboxypeptidase | H2O + UDP-N-acetylmuramoyl-L-alanyl-D-gamma-glutamyl-meso-2,6-diaminopimelate-D-alanine -> D-Alanine + UDP-N-acetylmuramoyl-L-alanyl-D-gamma-glutamyl-meso-2,6-diaminopimelate | cytosol | - | - | -
GlcNAc-anhMurNAc tetrapeptide transport in via proton symport (periplasm) | N-Acetyl-D-glucosamine(anhydrous)N-Acetylmuramyl-tetrapeptide [periplasm] + H+ [periplasm] -> N-Acetyl-D-glucosamine(anhydrous)N-Acetylmuramyl-tetrapeptide [cytosol] + H+ [cytosol] | several | - | - | -
N-Acetyl-D-glucosamine(anhydrous)N-Acetylmuramyl-tetrapeptide beta -1,4-N-acetylglucosaminidase | N-Acetyl-D-glucosamine(anhydrous)N-Acetylmuramyl-tetrapeptide + H2O -> N-Acetyl-D-glucosamine + 1,6-anhydrous-N-Acetylmuramyl-tetrapeptide | cytosol | - | k141_14_99 | -
Anhydrous-N-Acetylmuramyl-tetrapeptide amidase | 1,6-anhydrous-N-Acetylmuramyl-tetrapeptide + H2O -> L-alanine-D-glutamate-meso-2,6-diaminoheptanedioate-D-alanine + 1,6-anhydrous-N-Acetylmuramate | cytosol | - | - | -
Murein L,D-endopeptidase (murein5px3p) (periplasm) | H2O + Two disacharide linked murein units, pentapeptide corsslinked tripeptide (A2pm->A2pm) (middle of chain) -> Two linked disacharide pentapeptide and tripeptide murein units (uncrosslinked, middle of chain) | periplasm | - | - | -